One subsystem of ecModel_batch (SysBioChalmers/EnzymeConstrained_humanModels), a genome-scale metabolic model of Homo sapiens: 45 reactions and 4 genes.

reaction | equation | compartment | EC | gene rule | PMID
HMR 2114 | provitamin D3 → vitamin D3 | cytosol | - | - | -
(No1) | H+ [cytosol] + NADPH [cytosol] + O2 [cytosol] + vitamin D3 [cytosol] + 0.034722 prot_Q6VVX0 [extracellular] → calcidiol [cytosol] + H2O [cytosol] + NADP+ [cytosol] | several | - | CYP2R1 | -
(arm) | calcidiol + H+ + NADPH + O2 → pmet_HMR_2129 | cytosol | - | COQ6 or CYP4V2 | -
(No1) | 1.177e-05 prot_Q9Y2Z9 [extracellular] + pmet_HMR_2129 [cytosol] → 23s,25-dihydroxyvitamin D3 [cytosol] + H2O [cytosol] + NADP+ [cytosol] | several | - | COQ6 | -
(arm) | 23s,25-dihydroxyvitamin D3 + H+ + NADH + O2 → pmet_HMR_2131 | cytosol | - | COQ6 or CYP4V2 | -
(No1) | 0.00099206 prot_Q9Y2Z9 [extracellular] + pmet_HMR_2131 [cytosol] → 23S,25,26-trihydroxyvitamin D3 [cytosol] + H2O [cytosol] + NAD+ [cytosol] | several | - | COQ6 | -
(arm) | 23S,25,26-trihydroxyvitamin D3 + O2 → pmet_HMR_2133 | cytosol | - | COQ6 or CYP4V2 | -
(No1) | 1.7147e-05 prot_Q9Y2Z9 [extracellular] + pmet_HMR_2133 [cytosol] → 25-hydroxyvitamin D3-26,23-lactol [cytosol] + H2O2 [cytosol] | several | - | COQ6 | -
(arm) | 25-hydroxyvitamin D3-26,23-lactol + O2 → pmet_HMR_2135 | cytosol | - | COQ6 or CYP4V2 | -
(No1) | 1.7147e-05 prot_Q9Y2Z9 [extracellular] + pmet_HMR_2135 [cytosol] → 25-hydroxyvitamin D3-26,23-lactone [cytosol] + H2O2 [cytosol] | several | - | COQ6 | -
(No2) | 1.7147e-05 prot_Q6ZWL3 [extracellular] + pmet_HMR_2135 [cytosol] → 25-hydroxyvitamin D3-26,23-lactone [cytosol] + H2O2 [cytosol] | several | - | CYP4V2 | -
(No2) | 1.7147e-05 prot_Q6ZWL3 [extracellular] + pmet_HMR_2133 [cytosol] → 25-hydroxyvitamin D3-26,23-lactol [cytosol] + H2O2 [cytosol] | several | - | CYP4V2 | -
(No2) | 0.00099206 prot_Q6ZWL3 [extracellular] + pmet_HMR_2131 [cytosol] → 23S,25,26-trihydroxyvitamin D3 [cytosol] + H2O [cytosol] + NAD+ [cytosol] | several | - | CYP4V2 | -
(No2) | 1.177e-05 prot_Q6ZWL3 [extracellular] + pmet_HMR_2129 [cytosol] → 23s,25-dihydroxyvitamin D3 [cytosol] + H2O [cytosol] + NADP+ [cytosol] | several | - | CYP4V2 | -
(No1) | calcidiol [cytosol] + H+ [cytosol] + NADPH [cytosol] + O2 [cytosol] + 0.039683 prot_Q07973 [extracellular] → (24R)-24,25-dihydroxycalciol [cytosol] + H2O [cytosol] + NADP+ [cytosol] | several | - | CYP24A1 | -
(No1) | (24R)-24,25-dihydroxycalciol [cytosol] + H+ [cytosol] + NADH [cytosol] + O2 [cytosol] + 0.039683 prot_Q07973 [extracellular] → calcitetrol [cytosol] + H2O [cytosol] + NAD+ [cytosol] | several | - | CYP24A1 | -
(arm) | calcitetrol + H+ + NADPH + O2 → pmet_HMR_2142 | cytosol | - | COQ6 or CYP4V2 | -
(No1) | 1.177e-05 prot_Q9Y2Z9 [extracellular] + pmet_HMR_2142 [cytosol] → 24-oxo-1alpha,25-dihydroxyvitamin D3 [cytosol] + 2 H2O [cytosol] + NADP+ [cytosol] | several | - | COQ6 | -
(arm) | 24-oxo-1alpha,25-dihydroxyvitamin D3 + H+ + NADPH + O2 → pmet_HMR_2144 | cytosol | - | COQ6 or CYP4V2 | -
(No1) | 1.177e-05 prot_Q9Y2Z9 [extracellular] + pmet_HMR_2144 [cytosol] → 24-oxo-1alpha,23,25-trihydroxyvitamin D3 [cytosol] + H2O [cytosol] + NADP+ [cytosol] | several | - | COQ6 | -
(No2) | 1.177e-05 prot_Q6ZWL3 [extracellular] + pmet_HMR_2144 [cytosol] → 24-oxo-1alpha,23,25-trihydroxyvitamin D3 [cytosol] + H2O [cytosol] + NADP+ [cytosol] | several | - | CYP4V2 | -
(No2) | 1.177e-05 prot_Q6ZWL3 [extracellular] + pmet_HMR_2142 [cytosol] → 24-oxo-1alpha,25-dihydroxyvitamin D3 [cytosol] + 2 H2O [cytosol] + NADP+ [cytosol] | several | - | CYP4V2 | -
(arm) | 23s,25-dihydroxyvitamin D3 + H2O + NADP+ → pmet_HMR_2130 | mitochondria | - | COQ6 or CYP4V2 | -
(No1) | 6.5669e-06 prot_Q9Y2Z9 [extracellular] + pmet_HMR_2130 [mitochondria] → calcidiol [mitochondria] + H+ [mitochondria] + NADPH [mitochondria] + O2 [mitochondria] | several | - | COQ6 | -
(No1) | calcidiol [mitochondria] + H+ [mitochondria] + NADPH [mitochondria] + O2 [mitochondria] + 0.039683 prot_Q07973 [extracellular] → (24R)-24,25-dihydroxycalciol [mitochondria] + H2O [mitochondria] + NADP+ [mitochondria] | several | - | CYP24A1 | -
(No1) | (24R)-24,25-dihydroxycalciol [mitochondria] + H+ [mitochondria] + NADH [mitochondria] + O2 [mitochondria] + 0.039683 prot_Q07973 [extracellular] → calcitetrol [mitochondria] + H2O [mitochondria] + NAD+ [mitochondria] | several | - | CYP24A1 | -
(arm) | calcitetrol + H+ + NADPH + O2 → pmet_HMR_2143 | mitochondria | - | COQ6 or CYP4V2 | -
(No1) | 1.177e-05 prot_Q9Y2Z9 [extracellular] + pmet_HMR_2143 [mitochondria] → 24-oxo-1alpha,25-dihydroxyvitamin D3 [mitochondria] + 2 H2O [mitochondria] + NADP+ [mitochondria] | several | - | COQ6 | -
(arm) | 24-oxo-1alpha,25-dihydroxyvitamin D3 + H+ + NADPH + O2 → pmet_HMR_2145 | mitochondria | - | COQ6 or CYP4V2 | -
(No1) | 1.177e-05 prot_Q9Y2Z9 [extracellular] + pmet_HMR_2145 [mitochondria] → 24-oxo-1alpha,23,25-trihydroxyvitamin D3 [mitochondria] + H2O [mitochondria] + NADP+ [mitochondria] | several | - | COQ6 | -
(No2) | 1.177e-05 prot_Q6ZWL3 [extracellular] + pmet_HMR_2145 [mitochondria] → 24-oxo-1alpha,23,25-trihydroxyvitamin D3 [mitochondria] + H2O [mitochondria] + NADP+ [mitochondria] | several | - | CYP4V2 | -
(No2) | 1.177e-05 prot_Q6ZWL3 [extracellular] + pmet_HMR_2143 [mitochondria] → 24-oxo-1alpha,25-dihydroxyvitamin D3 [mitochondria] + 2 H2O [mitochondria] + NADP+ [mitochondria] | several | - | CYP4V2 | -
(reversible) (arm) | calcidiol + H+ + NADPH + O2 → pmet_HMR_2130_REV | mitochondria | - | COQ6 or CYP4V2 | -
(reversible) (No1) | 1.177e-05 prot_Q9Y2Z9 [extracellular] + pmet_HMR_2130_REV [mitochondria] → 23s,25-dihydroxyvitamin D3 [mitochondria] + H2O [mitochondria] + NADP+ [mitochondria] | several | - | COQ6 | -
(arm) | 23s,25-dihydroxyvitamin D3 + H+ + NADH + O2 → pmet_HMR_2132 | mitochondria | - | COQ6 or CYP4V2 | -
(No1) | 0.00099206 prot_Q9Y2Z9 [extracellular] + pmet_HMR_2132 [mitochondria] → 23S,25,26-trihydroxyvitamin D3 [mitochondria] + H2O [mitochondria] + NAD+ [mitochondria] | several | - | COQ6 | -
(arm) | 23S,25,26-trihydroxyvitamin D3 + O2 → pmet_HMR_2134 | mitochondria | - | COQ6 or CYP4V2 | -
(No1) | 1.7147e-05 prot_Q9Y2Z9 [extracellular] + pmet_HMR_2134 [mitochondria] → 25-hydroxyvitamin D3-26,23-lactol [mitochondria] + H2O2 [mitochondria] | several | - | COQ6 | -
(arm) | 25-hydroxyvitamin D3-26,23-lactol + O2 → pmet_HMR_2136 | mitochondria | - | COQ6 or CYP4V2 | -
(No1) | 1.7147e-05 prot_Q9Y2Z9 [extracellular] + pmet_HMR_2136 [mitochondria] → 25-hydroxyvitamin D3-26,23-lactone [mitochondria] + H2O2 [mitochondria] | several | - | COQ6 | -
(No2) | 1.7147e-05 prot_Q6ZWL3 [extracellular] + pmet_HMR_2136 [mitochondria] → 25-hydroxyvitamin D3-26,23-lactone [mitochondria] + H2O2 [mitochondria] | several | - | CYP4V2 | -
(No2) | 1.7147e-05 prot_Q6ZWL3 [extracellular] + pmet_HMR_2134 [mitochondria] → 25-hydroxyvitamin D3-26,23-lactol [mitochondria] + H2O2 [mitochondria] | several | - | CYP4V2 | -
(No2) | 0.00099206 prot_Q6ZWL3 [extracellular] + pmet_HMR_2132 [mitochondria] → 23S,25,26-trihydroxyvitamin D3 [mitochondria] + H2O [mitochondria] + NAD+ [mitochondria] | several | - | CYP4V2 | -
(reversible) (No2) | 1.177e-05 prot_Q6ZWL3 [extracellular] + pmet_HMR_2130_REV [mitochondria] → 23s,25-dihydroxyvitamin D3 [mitochondria] + H2O [mitochondria] + NADP+ [mitochondria] | several | - | CYP4V2 | -
(No2) | 6.5669e-06 prot_Q6ZWL3 [extracellular] + pmet_HMR_2130 [mitochondria] → calcidiol [mitochondria] + H+ [mitochondria] + NADPH [mitochondria] + O2 [mitochondria] | several | - | CYP4V2 | -

Subsystem: Vitamin D metabolism